De Novo Triacylglycerol Biosynthesis TG(21:0/a-21:0/i-14:0) (SMP0035624, PW036526)

Organism: Homo sapiens
Category: Metabolic

Summary
A triglyceride (TG, triacylglycerol, TAG, or triacylglyceride) is an ester derived from glycerol and three fatty acids. Triglycerides are the main constituents of body fat in humans and other animals, as well as vegetable fat. They are also present in the blood to enable the bidirectional transference of adipose fat and blood glucose from the liver, and are a major component of human skin oils. (Wikipedia) De novo biosynthesis of triglycerides is also known as the phosphatidic acid pathway, and it is mainly associated with the liver and adipose tissue. All membrane-localized enzymes are coloured dark green in the image. First, dihydroxyacetone phosphate (or glycerone phosphate) from glycolysis is used by the cytosolic enzyme glycerol-3-phosphate dehydrogenase [NAD(+)] to synthesize sn-glycerol 3-phosphate. Second, the mitochondrial outer membrane enzyme glycerol-3-phosphate acyltransferase esterifies an acyl-group to the sn-1 position of sn-glycerol 3-phosphate to form 1-acyl-sn-glycerol 3-phosphate (lysophosphatidic acid or LPA). The next three steps are localized to the endoplasmic reticulum membrane. The enzyme 1-acyl-sn-glycerol-3-phosphate acyltransferase converts LPA into phosphatidic acid (1,2-diacyl-sn-glycerol 3-phosphate) by esterifying an acyl-group to the sn-2 position of the glycerol backbone. Next, magnesium-dependent phosphatidate phosphatase catalyzes the conversion of phosphatidic acid into diacylglycerol. Last, the enzyme diacylglycerol O-acyltransferase synthesizes triacylglycerol from diacylglycerol and a fatty acyl-CoA.

Steps
1. NADH + Dihydroxyacetone phosphate + Hydrogen Ion => NAD + Glycerol 3-phosphate; enzyme: Glycerol-3-phosphate dehydrogenase [NAD(+)], cytoplasmic (GPD1)
2. Heneicosanoyl-CoA + Glycerol 3-phosphate => Coenzyme A + LPA(21:0/0:0); enzyme: Glycerol-3-phosphate acyltransferase 1, mitochondrial (GPAM)
3. Anteisoheneicosanoyl-CoA + LPA(21:0/0:0) => Coenzyme A + PA(21:0/a-21:0); enzyme: 1-acyl-sn-glycerol-3-phosphate acyltransferase alpha (AGPAT1)
4. PA(21:0/a-21:0) + Water => DG(21:0/a-21:0/0:0) + Phosphate; enzyme: Phosphatidate phosphatase LPIN1 (LPIN1)
5. DG(21:0/a-21:0/0:0) + Isotetradecanoyl-CoA => Coenzyme A + TG(21:0/a-21:0/i-14:0); enzyme: Diacylglycerol O-acyltransferase 1 (DGAT1)

Linked pathways
Glycolysis via Dihydroxyacetone phosphate

Proteins
Glycerol-3-phosphate acyltransferase 1, mitochondrial (GPAM, Q9HCL2); Glycerol-3-phosphate dehydrogenase [NAD(+)], cytoplasmic (GPD1, P21695); 1-acyl-sn-glycerol-3-phosphate acyltransferase alpha (AGPAT1, Q99943); Diacylglycerol O-acyltransferase 1 (DGAT1, O75907); Phosphatidate phosphatase LPIN1 (LPIN1, Q14693)

Metabolites
Anteisoheneicosanoyl-CoA; Coenzyme A; DG(21:0/a-21:0/0:0); Dihydroxyacetone phosphate; Glycerol 3-phosphate; Heneicosanoyl-CoA; Hydrogen Ion; Isotetradecanoyl-CoA; LPA(21:0/0:0); NAD; NADH; PA(21:0/a-21:0); Phosphate; TG(21:0/a-21:0/i-14:0); Water

References
PMID 18238778, PMID 21873652, PMID 16214399, PMID 8944226, PMID 24549054, PMID 7772607, PMID 14702039, PMID 17974005